Cardiolipin Biosynthesis CL(13:0/17:0/a-17:0/19:0) (SMP0195340)

Organism: Homo sapiens
Category: Metabolite Pathway / Metabolic

Summary:
Cardiolipin (CL) is an important component of the inner mitochondrial membrane where it constitutes about 20% of the total lipid composition. It is essential for the optimal function of numerous enzymes that are involved in mitochondrial energy metabolism (Wikipedia). Cardiolipin biosynthesis occurs mainly in the mitochondria, but there also exists an alternative synthesis route for CDP-diacylglycerol that takes place in the endoplasmic reticulum. This second route may supplement this pathway. All membrane-localized enzymes are coloured dark green in the image. First, dihydroxyacetone phosphate (or glycerone phosphate) from glycolysis is used by the cytosolic enzyme glycerol-3-phosphate dehydrogenase [NAD(+)] to synthesize sn-glycerol 3-phosphate. Second, the mitochondrial outer membrane enzyme glycerol-3-phosphate acyltransferase esterifies an acyl-group to the sn-1 position of sn-glycerol 3-phosphate to form 1-acyl-sn-glycerol 3-phosphate (lysophosphatidic acid or LPA). Third, the enzyme 1-acyl-sn-glycerol-3-phosphate acyltransferase converts LPA into phosphatidic acid (PA or 1,2-diacyl-sn-glycerol 3-phosphate) by esterifying an acyl-group to the sn-2 position of the glycerol backbone. PA is then transferred to the inner mitochondrial membrane to continue cardiolipin synthesis. Fourth, magnesium-dependent phosphatidate cytidylyltransferase catalyzes the conversion of PA into CDP-diacylglycerol. Fifth, CDP-diacylglycerol--glycerol-3-phosphate 3-phosphatidyltransferase synthesizes phosphatidylglycerophosphate (PGP). Sixth, phosphatidylglycerophosphatase and protein-tyrosine phosphatase dephosphorylates PGP to form phosphatidylglycerol (PG). Last, cardiolipin synthase catalyzes the synthesis of cardiolipin by transferring a phosphatidyl group from a second CDP-diacylglycerol to PG. It requires a divalent metal cation cofactor.

References:
PMID 16678169, PMID 21173190, PMID 22409430, PMID 18238778, PMID 16460752, PMID 24549054, PMID 7772607, PMID 14702039, PMID 17974005